TBepi2754 (joshamilton/Hamilton_acI_2017): Folate biosynthesis
Organism: an organism or community that the file does not name
10 reactions and 6 genes.
The model file names no subsystems; reactions are grouped by the subsystem or pathway that their identifiers have in BiGG, VMH, KEGG or MetaCyc, so a group may be only a fragment of its pathway.

1. GTP 7,8-8,9-dihydrolase (rxn00302_c), EC 3.5.4.16
   GTP → Formamidopyrimidine nucleoside triphosphate  (cytosol)
   Genes: TBepi2754_CDS_2546

2. Formamidopyrimidine nucleoside triphosphate 7,8-8,9-dihydrolase (rxn03419_c), EC 3.5.4.16
   Formamidopyrimidine nucleoside triphosphate ⇌ Formate + 2,5-Diaminopyrimidine nucleoside triphosphate  (cytosol)
   Genes: TBepi2754_CDS_2546

3. GTP 7,8-8,9-dihydrolase (rxn03421_c), EC 3.5.4.16
   2,5-Diaminopyrimidine nucleoside triphosphate ⇌ 2,5-Diamino-6-(5'-triphosphoryl-3',4'-trihydroxy-2'-oxopentyl)- amino-4-oxopyrimidine  (cytosol)
   Genes: TBepi2754_CDS_2546

4. 2-Amino-4-hydroxy-6-(erythro-1,2,3-trihydroxypropyl) (rxn03174_c), EC 3.5.4.16
   2,5-Diamino-6-(5'-triphosphoryl-3',4'-trihydroxy-2'-oxopentyl)- amino-4-oxopyrimidine → 7,8-Dihydroneopterin 3'-triphosphate  (cytosol)
   Genes: TBepi2754_CDS_2546

5. Tetrahydrofolate:L-glutamate gamma-ligase (ADP-forming) (rxn00689_c), EC 6.3.2.17
   L-Glutamate + Tetrahydrofolate → THF-L-glutamate  (cytosol)
   Genes: TBepi2754_CDS_2317 and TBepi2754_CDS_2317

6. 2-Amino-4-hydroxy-6-hydroxymethyl-7,8-dihydropteridine:4- (rxn02200_c), EC 2.5.1.15
   ABEE + 6-hydroxymethyl dihydropterin ⇌ Dihydropteroate  (cytosol)
   Genes: TBepi2754_CDS_2547

7. 7,8-dihydropteroate:L-glutamate ligase (ADP-forming) (rxn01603_c), EC 6.3.2.12, 6.3.2.17
   L-Glutamate + Dihydropteroate → Dihydrofolate  (cytosol)
   Genes: TBepi2754_CDS_2317 and TBepi2754_CDS_2317

8. ATP:2-amino-4-hydroxy-6-hydroxymethyl-7,8-dihydropteridine (rxn02503_c), EC 2.7.6.3
   6-hydroxymethyl dihydropterin ⇌ 2-Amino-4-hydroxy-6-hydroxymethyl-7-8-dihydropteridinediphosphate  (cytosol)
   Genes: TBepi2754_CDS_2549

9. 2-Amino-4-hydroxy-6-hydroxymethyl-7,8-dihydropteridine- (rxn02201_c), EC 2.5.1.15
   ABEE + 2-Amino-4-hydroxy-6-hydroxymethyl-7-8-dihydropteridinediphosphate → Dihydropteroate  (cytosol)
   Genes: TBepi2754_CDS_2547

10. chorismate:L-glutamine aminotransferase (rxn01257_c), EC 2.6.1.85
   Chorismate ⇌ ADC  (cytosol)
   Genes: TBepi2754_CDS_2291 or TBepi2754_CDS_1751 or TBepi2754_CDS_1751

Genes: TBepi2754_CDS_2546, TBepi2754_CDS_2317, TBepi2754_CDS_2547, TBepi2754_CDS_2549, TBepi2754_CDS_2291, TBepi2754_CDS_1751